KBase model GCF_000179635.2: Starch and sucrose metabolism
Organism: Hominimerdicola alba 7 = DSM 20455
9 reactions and 10 genes.
The model file names no subsystems; reactions are grouped by the subsystem or pathway that their identifiers have in BiGG, VMH, KEGG or MetaCyc, so a group may be only a fragment of its pathway.

- H2O + Maltose -> 2 D-Glucose in the cytosol. maltose glucohydrolase (EC 3.2.1.20), encoded by RUMAL_RS13305 or RUMAL_RS20760. KEGG R06084.
- Maltose + Maltotetraose <-> D-Glucose + Maltopentaose in the cytosol. Amylomaltase (maltotetraose) (EC 2.4.1.25, 2.4.1.8, 3.2.1.20), encoded by RUMAL_RS01455.
- Maltose + Maltopentaose <-> D-Glucose + Maltohexaose in the cytosol. Amylomaltase (maltopentaose) (EC 2.4.1.25, 2.4.1.8, 3.2.1.20), encoded by RUMAL_RS01455.
- Maltose + Amylotriose <-> D-Glucose + Maltotetraose in the cytosol. Amylomaltase (maltotriose) (EC 2.4.1.25, 2.4.1.8, 3.2.1.20), encoded by RUMAL_RS01455.
- ATP + Glucose-1-phosphate <-> PPi + ADPglucose in the cytosol. ATP:alpha-D-glucose-1-phosphate adenylyltransferase (EC 2.7.7.27), encoded by RUMAL_RS01270 and RUMAL_RS01265. KEGG R00948.
- H2O + CELB -> 2 beta-D-Glucose in the cytosol. cellobiose glucohydrolase (EC 3.2.1.21), encoded by RUMAL_RS14320 and RUMAL_RS14750 and RUMAL_RS09150. KEGG R06092.
- H2O + 6-Phosphosucrose <-> D-glucose-6-phosphate + D-Fructose in the cytosol. Sucrose 6-phosphate fructohydrolase (EC 3.2.1.26), encoded by RUMAL_RS20505 and RUMAL_RS20510. KEGG R03921.
- H2O + CELB -> 2 D-Glucose in the cytosol. cellobiose glucohydrolase (EC 3.2.1.21, 3.2.1.74), encoded by RUMAL_RS09150 and RUMAL_RS14750 and RUMAL_RS14320. KEGG R06104.
- UDP + 6-Phosphosucrose -> UDP-glucose + D-fructose-6-phosphate in the cytosol. UDPglucose:D-fructose-6-phosphate 2-alpha-D-glucosyltransferase (EC 2.4.1.14), no gene assigned. KEGG R06073.

Genes: RUMAL_RS13305, RUMAL_RS20760, RUMAL_RS01455, RUMAL_RS01270, RUMAL_RS01265, RUMAL_RS14320, RUMAL_RS14750, RUMAL_RS09150, RUMAL_RS20505, RUMAL_RS20510